A KEGG organism pathway
Organism: Neorhizobium galegae bv. orientalis HAMBI 540 (Prokaryotes > Bacteria > Alphaproteobacteria > Neorhizobium)
Genes are placed on KEGG's reference pathway by orthology. The organism may not use every step.

## Reaction sequence 1
1) D-Glucose 1-phosphate => dTDP-glucose. dTTP + D-Glucose 1-phosphate <=> Diphosphate + dTDP-glucose (R02328, EC 2.7.7.24). Catalysed by glucose-1-phosphate thymidylyltransferase: RG540_CH24300, RG540_CH29290.
2) dTDP-glucose => dTDP-4-oxo-6-deoxy-D-glucose. dTDP-glucose <=> dTDP-4-oxo-6-deoxy-D-glucose + H2O (R06513, EC 4.2.1.46). Catalysed by dTDP-glucose 4,6-dehydratase: RG540_CH24280, RG540_CH29270.
3) dTDP-4-oxo-6-deoxy-D-glucose <=> dTDP-4-dehydro-beta-L-rhamnose (R06514, EC 5.1.3.13). Catalysed by dTDP-4-dehydrorhamnose 3,5-epimerase: RG540_PA05500, RG540_CH24270, RG540_CH29260, RG540_CH01810.
4) dTDP-4-dehydro-beta-L-rhamnose => dTDP-L-rhamnose. dTDP-L-rhamnose + NADP+ <=> dTDP-4-dehydro-beta-L-rhamnose + NADPH + H+ (R02777, EC 1.1.1.133). Catalysed by dTDP-4-dehydrorhamnose reductase: RG540_CH24290, RG540_CH29280.

## Further reactions
* D-Glucose 1-phosphate <=> D-Glucose 6-phosphate (R08639, EC 5.4.2.2). Catalysed by phosphoglucomutase: RG540_CH31230.
* 1D-myo-Inositol 3-phosphate => myo-Inositol. 1D-myo-Inositol 3-phosphate + H2O <=> myo-Inositol + Orthophosphate (R01187, EC 3.1.3.25). Catalysed by myo-inositol-1(or 4)-monophosphatase: RG540_CH30420, RG540_CH04400, RG540_PA00370, RG540_PA16000.
* myo-Inositol => 2,4,6/3,5-Pentahydroxycyclohexanone. myo-Inositol + NAD+ <=> 2,4,6/3,5-Pentahydroxycyclohexanone + NADH + H+ (R01183, EC 1.1.1.18). Catalysed by myo-inositol 2-dehydrogenase / D-chiro-inositol 1-dehydrogenase: RG540_CH29400, RG540_PA14310, RG540_PA16110.
* D-Glucose => D-Glucose 6-phosphate. ATP + D-Glucose <=> ADP + D-Glucose 6-phosphate (R00299, EC 2.7.1.2). Catalysed by glucokinase: RG540_CH43410.

The pathway described above: Streptomycin biosynthesis - Neorhizobium galegae bv. orientalis HAMBI 540
KEGG pathway ngg00521
Class: Metabolism > Biosynthesis of other secondary metabolites

## Modules complete in this genome
* dTDP-L-Rha biosynthesis, Glc-1P => dTDP-L-Rha (M00793)
